One subsystem of Path2Models BMID000000142057, a genome-scale metabolic model of Propionibacterium acnes 6609: 13 reactions and 9 genes.
The model assigns no subsystems; reactions are grouped by the KEGG pathway of their KEGG reaction, so a group may be only a fragment of its pathway. Arrows are two-way because the pipeline did not curate directions.

- H(+) + AMP + Holo-[carboxylase] <-> biotinyl-5'-AMP + Apo-[carboxylase] in the intracellular. Biotinyl-5'-AMP:apo-[carboxylase] ligase (AMP-forming) (EC 6.3.4.10, 6.3.4.11, 6.3.4.15, 6.3.4.9), encoded by TIB1ST10_08760. KEGG R05145.
- H(+) + ATP + biotin <-> diphosphate(3-) + biotinyl-5'-AMP in the intracellular. biotin:CoA ligase (AMP-forming) (EC 6.2.1.11, 6.3.4.10, 6.3.4.11, 6.3.4.15, 6.3.4.9), encoded by TIB1ST10_08760. KEGG R01074.
- 2 H(+) + dethiobiotin(1-) + 2 S-adenosyl-L-methionine + 2 e(-) + a sulfur acceptor <-> biotin + 2 5'-deoxyadenosine + 2 L-methionine zwitterion in the intracellular. dethiobiotin:sulfur sulfurtransferase (EC 2.8.1.6), encoded by TIB1ST10_07240. KEGG R01078.
- 3 H(+) + dethiobiotin(1-) + ADP + phosphate <-> 7,8-diaminononanoate cation + CO(2) + ATP in the intracellular. 7,8-Diaminononanoate:carbon-dioxide cyclo-ligase (EC 6.3.3.3), encoded by TIB1ST10_04985. KEGG R03182.
- H(+) + L-alanine zwitterion + pimeloyl-CoA(5-) <-> 8-amino-7-oxononanoic acid zwitterion + CoA + CO(2) in the intracellular. 6-Carboxyhexanoyl-CoA:L-alanine C-carboxyhexanoyltransferase (decarboxylating) (EC 2.3.1.47), encoded by TIB1ST10_09540. KEGG R03210.
- 8-amino-7-oxononanoic acid zwitterion + S-adenosyl-L-methionine <-> 7,8-diaminononanoate cation + S-adenosyl-4-methylthio-2-oxobutanoate in the intracellular. S-Adenosyl-L-methionine:8-amino-7-oxononanoate aminotransferase (EC 2.6.1.62), encoded by TIB1ST10_04980. KEGG R03231.
- 8-amino-7-oxononanoic acid zwitterion + CO(2) + holo-[acyl-carrier protein] <-> Pimelyl-[acyl-carrier protein] + L-alanine zwitterion in the intracellular. RXN-11484.c (EC 2.3.1.47), encoded by TIB1ST10_09540. KEGG R10124.
- CO(2) + holo-[acyl-carrier protein] + 3-Ketopimeloyl-[acp] methyl ester <-> carboxyacetyl-[acyl-carrier protein] + Glutaryl-[acp] methyl ester in the intracellular. glutaryl-[acp]-methyl-ester:malonyl-[acyl-carrier protein] C-acyltransferase (decarboxylating) (EC 2.3.1.179, 2.3.1.41), encoded by TIB1ST10_05045. KEGG R10119.
- H(+) + NADPH + Enoylglutaryl-[acp] methyl ester <-> NADP(+) + Glutaryl-[acp] methyl ester in the intracellular. glutaryl-[acp]-methyl-ester:NADP+ oxidoreductase (EC 1.3.1.10), encoded by TIB1ST10_07875. KEGG R10118.
- H(+) + NADPH + 3-Ketoglutaryl-[acp] methyl ester <-> NADP(+) + 3-Hydroxyglutaryl-[acp] methyl ester in the intracellular. 3-hydroxyglutaryl-[acp]-methyl-ester:NADP+ oxidoreductase (EC 1.1.1.100), encoded by TIB1ST10_07880 or TIB1ST10_09305. KEGG R10116.
- H(+) + NADPH + 3-Ketopimeloyl-[acp] methyl ester <-> NADP(+) + 3-Hydroxypimeloyl-[acp] methyl ester in the intracellular. 3-hydroxypimeloyl-[acp]-methyl-ester:NADP+ oxidoreductase (EC 1.1.1.100), encoded by TIB1ST10_07880 or TIB1ST10_09305. KEGG R10120.
- H(+) + NADPH + Enoylpimeloyl-[acp] methyl ester <-> Pimelyl-[acyl-carrier protein] methyl ester + NADP(+) in the intracellular. pimelyl-[acyl-carrier protein]-methyl-ester:NADP+ oxidoreductase (EC 1.3.1.10), encoded by TIB1ST10_07875. KEGG R10122.
- CO(2) + holo-[acyl-carrier protein] + 3-Ketoglutaryl-[acp] methyl ester <-> carboxyacetyl-[acyl-carrier protein] + Malonyl-[acp] methyl ester in the intracellular. malonyl-[acyl-carrier protein]-methyl-ester:malonyl-[acyl-carrier protein] C-acyltransferase (EC 2.3.1.179, 2.3.1.41), encoded by TIB1ST10_05045. KEGG R10115.

Subsystem: Biotin metabolism